Lysine biosynthesis in [Clostridium] sp. CAG:768 (metagenomic species pangenome msp_0909)
Subsystem of Gut microbiome atlas model msp_0909, a genome-scale metabolic model of [Clostridium] sp. CAG:768 (metagenomic species pangenome msp_0909). It holds 13 reactions.
The model file names no subsystems; reactions are grouped by the subsystem or pathway that their identifiers have in BiGG, VMH, KEGG or MetaCyc, so a group may be only a fragment of its pathway.

reaction | equation | compartment | EC | gene rule | PMID
2-Hydroxybutane-1,2,4-tricarboxylate 2-oxoglutarate-lyase | H2O + Acetyl-CoA + 2-Oxoglutarate -> CoA + H+ + Homocitrate | cytosol | 2.3.3.14, 4.1.3.21 | - | -
N6-Acetyl-LL-2,6-diaminoheptanedioate amidohydrolase | H2O + N-acetyl-LL-2,6-diaminopimelate -> Acetate + LL-2,6-Diaminopimelate | cytosol | 3.5.1.47 | - | -
LL-2,6-Diaminoheptanedioate 2-epimerase | LL-2,6-Diaminopimelate <-> meso-2,6-Diaminopimelate | cytosol | 5.1.1.7 | - | -
meso-2,6-Diaminoheptanedioate carboxy-lyase | H+ + meso-2,6-Diaminopimelate -> CO2 + L-Lysine | cytosol | 4.1.1.20 | - | -
meso-2,6-diaminoheptanedioate:NADP+ oxidoreductase (deaminating) | H2O + NADP + meso-2,6-Diaminopimelate <-> NADPH + NH3 + H+ + L-2-Amino-6-oxopimelate | cytosol | 1.4.1.16 | - | -
UDP-N-acetylmuramoyl-L-alanyl-D-glutamate:meso-2,6- | ATP + meso-2,6-Diaminopimelate + UDP-N-acetylmuramoyl-L-alanyl-D-glutamate -> ADP + Phosphate + H+ + UDP-N-acetylmuramoyl-L-alanyl-D-gamma-glutamyl-meso-2-6-diaminopimelate | cytosol | 6.3.2.13 | - | -
UDP-N-acetylmuramoyl-L-alanyl-D-glutamyl-meso-2,6- | ATP + Ala-Ala + UDP-N-acetylmuramoyl-L-alanyl-D-gamma-glutamyl-meso-2-6-diaminopimelate -> ADP + Phosphate + H+ + UDP-N-acetylmuramoyl-L-alanyl-D-glutamyl-6-carboxy-L-lysyl-D-alanyl- D-alanine | cytosol | 6.3.2.10, 6.3.2.15 | - | -
LL-2,6-diaminoheptanedioate:2-oxoglutarate aminotransferase | 2-Oxoglutarate + LL-2,6-Diaminopimelate -> H2O + L-Glutamate + H+ + tetrahydrodipicolinate | cytosol | 2.6.1.83 | - | -
Acetyl-L,L-diaminopimelate aminotransferase | 2-Oxoglutarate + N-acetyl-LL-2,6-diaminopimelate <-> L-Glutamate + L-2-Acetamido-6-oxopimelate | cytosol | 2.6.1.- | - | -
N-Succinyl-L-2,6-diaminoheptanedioate:2-ocoglytarate | 2-Oxoglutarate + N-Succinyl-L-2,6-diaminopimelate <-> L-Glutamate + N-Succinyl-L-2-amino-6-oxopimelate | cytosol | 2.6.1.17 | - | -
Acetyl-CoA:L-2,3,4,5-tetrahydrodipicolinate N2-acetyltransferase | H2O + Acetyl-CoA + tetrahydrodipicolinate <-> CoA + L-2-Acetamido-6-oxopimelate | cytosol | 2.3.1.89 | - | -
2,3,4,5-Tetrahydrodipicolinate:NAD+ oxidoreductase | NAD + tetrahydrodipicolinate <-> NADH + H+ + Dihydrodipicolinate | cytosol | 1.3.1.26 | - | -
2,3,4,5-Tetrahydrodipicolinate:NADP+ oxidoreductase | NADP + tetrahydrodipicolinate <-> NADPH + H+ + Dihydrodipicolinate | cytosol | 1.3.1.26 | - | -